459 (emmaatlls/git_repository_emma): Amino acid metabolism: Valine, Leucine and Isoleucine biosynthesis
Organism: an organism or community that the file does not name
3 reactions and 3 genes.
The model file names no subsystems; reactions are grouped by the subsystem or pathway that their identifiers have in BiGG, VMH, KEGG or MetaCyc, so a group may be only a fragment of its pathway.

1. Acetolactate synthase (step 2)
   2-(alpha-Hydroxyethyl)thiamine diphosphate + Pyruvate → (S)-2-Acetolactate + Thiamine diphosphate  (cytosol)
   Genes: FOINLA_05010 or FOINLA_07246

2. Ketol-acid reductoisomerase
   (S)-2-Aceto-2-hydroxybutanoate → (R)-3-Hydroxy-3-methyl-2-oxopentanoate  (cytosol)
   Genes: FOINLA_04942

3. Ketol-acid reductoisomerase, (R)-2,3-Dihydroxy-3-methylpentanoate forming
   (R)-3-Hydroxy-3-methyl-2-oxopentanoate + H+ + NADPH → (R)-2,3-Dihydroxy-3-methylpentanoate + NADP+  (cytosol)
   Genes: FOINLA_04942

Genes: FOINLA_05010, FOINLA_07246, FOINLA_04942